Fatty acid elongation in an organism or community that the file does not name
Subsystem of bin52.mdl (vicru93/Community-scale-metabolic-modelling-in-AD), a genome-scale metabolic model of an organism or community that the file does not name. It holds 7 reactions and 1 gene.
The model file names no subsystems; reactions are grouped by the subsystem or pathway that their identifiers have in BiGG, VMH, KEGG or MetaCyc, so a group may be only a fragment of its pathway.

- CoA + 3-Oxooctanoyl-CoA => Acetyl-CoA + Hexanoyl-CoA in the cytosol. Hexanoyl-CoA:acetyl-CoA C-acyltransferase (EC 2.3.1.16), encoded by bin52_SPAdes_re-assembly_contigs.fa_assembly.RAST.CDS.321.
- Acetyl-CoA + Butyryl-CoA <=> CoA + 3-Oxohexanoyl-CoA in the cytosol. butanoyl-CoA:acetyl-CoA C-butanoyltransferase (EC 2.3.1.9, 2.3.1.16), encoded by bin52_SPAdes_re-assembly_contigs.fa_assembly.RAST.CDS.321 or bin52_SPAdes_re-assembly_contigs.fa_assembly.RAST.CDS.321.
- CoA + 3-Oxodecanoyl-CoA => Acetyl-CoA + Octanoyl-CoA in the cytosol. Octanoyl-CoA:acetyl-CoA C-acyltransferase (EC 2.3.1.16), encoded by bin52_SPAdes_re-assembly_contigs.fa_assembly.RAST.CDS.321.
- CoA + 3-Oxopalmitoyl-CoA => Acetyl-CoA + Myristoyl-CoA in the cytosol. myristoyl-CoA:acetylCoA C-myristoyltransferase (EC 2.3.1.155, 2.3.1.16), encoded by bin52_SPAdes_re-assembly_contigs.fa_assembly.RAST.CDS.321.
- CoA + 3-Oxododecanoyl-CoA => Acetyl-CoA + Decanoyl-CoA in the cytosol. Decanoyl-CoA:acetyl-CoA C-acyltransferase (EC 2.3.1.16), encoded by bin52_SPAdes_re-assembly_contigs.fa_assembly.RAST.CDS.321.
- CoA + 3-Oxotetradecanoyl-CoA => Acetyl-CoA + Lauroyl-CoA in the cytosol. Lauroyl-CoA:acetyl-CoA C-acyltransferase (EC 2.3.1.16), encoded by bin52_SPAdes_re-assembly_contigs.fa_assembly.RAST.CDS.321.
- 2 NADPH + 3 H+ + Malonyl-CoA + Palmitoyl-CoA => strcoa + H2O + 2 NADP + CoA + CO2 in the cytosol. fatty-acyl-CoA synthase (n-C18:0CoA), no gene assigned.